One subsystem of EMBL GEMs Clostridium dakarense FF1, a genome-scale metabolic model of Clostridium dakarense FF1: 63 reactions and 2 genes.
The model file names no subsystems; reactions are grouped by the subsystem or pathway that their identifiers have in BiGG, VMH, KEGG or MetaCyc, so a group may be only a fragment of its pathway.

1. (S)-Propane-1,2-diol transport via diffusion (extracellular to periplasm)
   (S)-Propane-1,2-diol [extracellular space] <-> (S)-Propane-1,2-diol [periplasm]

2. 23cAMP transport via diffusion (extracellular to periplasm)
   2',3'-Cyclic AMP [extracellular space] <-> 2',3'-Cyclic AMP [periplasm]

3. 23cCMP transport via diffusion (extracellular to periplasm)
   2',3'-Cyclic CMP [extracellular space] <-> 2',3'-Cyclic CMP [periplasm]

4. 23cGMP transport via diffusion (extracellular to periplasm)
   2',3'-Cyclic GMP [extracellular space] <-> 2',3'-Cyclic GMP [periplasm]

5. 23cUMP transport via diffusion (extracellular to periplasm)
   2',3'-Cyclic UMP [extracellular space] <-> 2',3'-Cyclic UMP [periplasm]

6. LalaDgluMdap (tripeptide) transport via diffusion (extracellular to periplasm)
   L-alanine-D-glutamate-meso-2,6-diaminoheptanedioate [extracellular space] <-> L-alanine-D-glutamate-meso-2,6-diaminoheptanedioate [periplasm]

7. Acetoacetate transport via diffusion (extracellular to periplasm)
   Acetoacetate [extracellular space] <-> Acetoacetate [periplasm]

8. Acetate transport via diffusion (extracellular to periplasm)
   Acetate [extracellular space] <-> Acetate [periplasm]
   Genes: WP_042275345.1

9. Adenine transport via diffusion (extracellular to periplasm)
   Adenine [extracellular space] <-> Adenine [periplasm]

10. D-alanyl-D-alanine (DalaDala) transport via diffusion (extracellular to periplasm)
   D-Alanyl-D-alanine [extracellular space] <-> D-Alanyl-D-alanine [periplasm]

11. GlcNAc-anhMurNAc transport via diffusion (extracellular to periplasm)
   N-Acetyl-D-glucosamine(anhydrous)N-Acetylmuramic acid [extracellular space] <-> N-Acetyl-D-glucosamine(anhydrous)N-Acetylmuramic acid [periplasm]

12. L-aspartate transport via diffusion (extracellular to periplasm)
   L-Aspartate [extracellular space] <-> L-Aspartate [periplasm]

13. Butyrate transport via diffusion (extracellular to periplasm)
   Butyrate (n-C4:0) [extracellular space] <-> Butyrate (n-C4:0) [periplasm]
   Genes: WP_042275345.1

14. Calcium (Ca+2) transport via diffusion (extracellular to periplasm), EC 3.6.3.8
   Calcium [extracellular space] <-> Calcium [periplasm]
   Genes: WP_042275345.1

15. Cadmium (Cd+2) transport via diffusion (extracellular to periplasm)
   Cadmium [extracellular space] <-> Cadmium [periplasm]
   Genes: WP_042275345.1

16. Chloride (Cl-1) transport via diffusion (extracellular to periplasm)
   Chloride [extracellular space] <-> Chloride [periplasm]
   Genes: WP_042275345.1

17. CO2 transport via diffusion (extracellular to periplasm)
   CO2 [extracellular space] <-> CO2 [periplasm]
   Genes: WP_042275345.1

18. Cobalt (Co+2) transport via diffusion (extracellular to periplasm)
   Co2+ [extracellular space] <-> Co2+ [periplasm]
   Genes: WP_042275345.1

19. Cytosine transport via diffusion (extracellular to periplasm)
   Cytosine [extracellular space] <-> Cytosine [periplasm]

20. Copper (Cu+2) transport via diffusion (extracellular to periplasm)
   Cu2+ [extracellular space] <-> Cu2+ [periplasm]
   Genes: WP_042275345.1

21. Cytidine transport via diffusion (extracellular to periplasm)
   Cytidine [extracellular space] <-> Cytidine [periplasm]

22. D-Alanine transport via diffusion (extracellular to periplasm)
   D-Alanine [extracellular space] <-> D-Alanine [periplasm]

23. 2-dehydro-3-deoxy-D-gluconate transport via diffusion (extracellular to periplasm)
   2-Dehydro-3-deoxy-D-gluconate [extracellular space] <-> 2-Dehydro-3-deoxy-D-gluconate [periplasm]

24. Ethanol transport via diffusion (extracellular to periplasm)
   Ethanol [extracellular space] <-> Ethanol [periplasm]
   Genes: WP_042275345.1

25. Formaldehyde transport via diffusion (extracellular to periplasm)
   Formaldehyde [extracellular space] <-> Formaldehyde [periplasm]

26. Iron (II) transport via diffusion (extracellular to periplasm)
   Fe2+ [extracellular space] <-> Fe2+ [periplasm]
   Genes: WP_042275345.1

27. Iron (III) transport via diffusion (extracellular to periplasm)
   Fe3+ [extracellular space] <-> Fe3+ [periplasm]
   Genes: WP_042275345.1

28. Formate transport via diffusion (extracellular to periplasm)
   Formate [extracellular space] <-> Formate [periplasm]
   Genes: WP_042275345.1

29. Glucose transport via diffusion (extracellular to periplasm)
   D-Glucose [extracellular space] <-> D-Glucose [periplasm]

30. D-glucuronat transport via diffusion (extracellular to periplasm)
   D-Glucuronate [extracellular space] <-> D-Glucuronate [periplasm]
   Genes: WP_042275345.1

31. Glyceraldehyde transport via diffusion (extracellular to periplasm)
   D-Glyceraldehyde [extracellular space] <-> D-Glyceraldehyde [periplasm]

32. Glycerol transport via diffusion (extracellular to periplasm)
   Glycerol [extracellular space] <-> Glycerol [periplasm]
   Genes: WP_042275345.1

33. Guanosine transport via diffusion (extracellular to periplasm)
   Guanosine [extracellular space] <-> Guanosine [periplasm]

34. H2O transport via diffusion (extracellular to periplasm)
   H2O [extracellular space] <-> H2O [periplasm]
   Genes: WP_042274056.1 or WP_042275345.1 (can also be spontaneous)

35. Hydrogen transport via diffusion (extracellular to periplasm)
   H2 [extracellular space] <-> H2 [periplasm]
   Genes: WP_042275345.1

36. Proton transport via diffusion (extracellular to periplasm)
   H+ [extracellular space] <-> H+ [periplasm]
   Genes: WP_042275345.1

37. Hypoxanthine transport via diffusion (extracellular to periplasm)
   Hypoxanthine [extracellular space] <-> Hypoxanthine [periplasm]
   Genes: WP_042275345.1

38. L-idonate transport via diffusion (extracellular to periplasm)
   L-Idonate [extracellular space] <-> L-Idonate [periplasm]

39. L-isoleucine transport via diffusion (extracellular to periplasm)
   L-Isoleucine [extracellular space] <-> L-Isoleucine [periplasm]
   Genes: WP_042275345.1

40. Potassium transport via diffusion (extracellular to periplasm)
   Potassium [extracellular space] <-> Potassium [periplasm]
   Genes: WP_042275345.1

41. Lactose transport via diffusion (extracellular to periplasm)
   Lactose [extracellular space] <-> Lactose [periplasm]

42. L-leucine transport via diffusion (extracellular to periplasm)
   L-Leucine [extracellular space] <-> L-Leucine [periplasm]
   Genes: WP_042275345.1

43. Methanol transport via diffusion (extracellular to periplasm)
   Methanol [extracellular space] <-> Methanol [periplasm]
   Genes: WP_042275345.1

44. Magnesium (Mg+2) transport via diffusion (extracellular to periplasm)
   Magnesium [extracellular space] <-> Magnesium [periplasm]
   Genes: WP_042275345.1

45. Manganese (Mn+2) transport via diffusion (extracellular to periplasm)
   Mn2+ [extracellular space] <-> Mn2+ [periplasm]
   Genes: WP_042275345.1

46. Sodium transport via diffusion (extracellular to periplasm)
   Sodium [extracellular space] <-> Sodium [periplasm]
   Genes: WP_042275345.1

47. Ammonia transport via diffusion (extracellular to periplasm)
   Ammonium [extracellular space] <-> Ammonium [periplasm]
   Genes: WP_042275345.1 (can also be spontaneous)

48. Nickel transport via diffusion (extracellular to periplasm)
   Nickel [extracellular space] <-> Nickel [periplasm]
   Genes: WP_042275345.1

49. Nitrite transport via diffusion (extracellular to periplasm)
   Nitrite [extracellular space] <-> Nitrite [periplasm]
   Genes: WP_042275345.1

50. Nitrate transport via diffusion (extracellular to periplasm)
   Nitrate [extracellular space] <-> Nitrate [periplasm]
   Genes: WP_042275345.1

51. Phosphate transport via diffusion (extracellular to periplasm)
   Phosphate [extracellular space] <-> Phosphate [periplasm]
   Genes: WP_042275345.1

52. Pantothenate transport via diffusion (extracellular to periplasm)
   (R)-Pantothenate [extracellular space] <-> (R)-Pantothenate [periplasm]

53. Propionate transport via diffusion
   Propionate (n-C3:0) [extracellular space] <-> Propionate (n-C3:0) [periplasm]
   Genes: WP_042275345.1

54. L-proline transport via diffusion (extracellular to periplasm)
   L-Proline [extracellular space] <-> L-Proline [periplasm]

55. Putrescine transport via diffusion (extracellular to periplasm)
   Putrescine [extracellular space] <-> Putrescine [periplasm]

56. Pyruvate transport via diffusion (extracellular to periplasm)
   Pyruvate [extracellular space] <-> Pyruvate [periplasm]
   Genes: WP_042275345.1

57. Ribose transport via diffusion (extracellular to periplasm)
   D-Ribose [extracellular space] <-> D-Ribose [periplasm]

58. L-serine transport via diffusion (extracellular to periplasm)
   L-Serine [extracellular space] <-> L-Serine [periplasm]

59. Sulfate transport via diffusion (extracellular to periplasm)
   Sulfate [extracellular space] <-> Sulfate [periplasm]
   Genes: WP_042275345.1

60. Sucrose transport transport via diffusion (extracellular to periplasm)
   Sucrose [extracellular space] <-> Sucrose [periplasm]

61. UMP transport via diffusion (extracellular to periplasm)
   UMP [extracellular space] <-> UMP [periplasm]

62. L-valine transport via diffusion (extracellular to periplasm)
   L-Valine [extracellular space] <-> L-Valine [periplasm]
   Genes: WP_042275345.1

63. Zinc (Zn+2) transport via diffusion (extracellular to periplasm)
   Zinc [extracellular space] <-> Zinc [periplasm]
   Genes: WP_042275345.1

Genes: WP_042275345.1, WP_042274056.1

Subsystem: Transport, Outer Membrane Porin